# Biosynthesis of secondary metabolites - Fusarium verticillioides (part 3 of 3)
KEGG pathway fvr01110
Organism: Fusarium verticillioides (Eukaryotes > Fungi > Ascomycetes > Sordariomycetes)
Derived from the reference map by orthology, which does not show that the pathway is active here.

Further reactions
  S-Adenosylmethioninamine + Putrescine <=> Spermidine. S-Adenosylmethioninamine + Putrescine <=> 5'-Methylthioadenosine + Spermidine (R01920, EC 2.5.1.16). Catalysed by spermidine synthase: FVEG_15160.
  sn-Glycerol 3-phosphate <=> Glycerone phosphate. sn-Glycerol 3-phosphate + NAD+ <=> Glycerone phosphate + NADH + H+ (R00842, EC 1.1.1.8). Catalysed by glycerol-3-phosphate dehydrogenase (NAD+): FVEG_05991.
  sn-Glycerol 3-phosphate <=> Glycerone phosphate. sn-Glycerol 3-phosphate + FAD <=> Glycerone phosphate + FADH2 (R00848, EC 1.1.5.3). Catalysed by glycerol-3-phosphate dehydrogenase: FVEG_08511, FVEG_11364.
  sn-Glycerol 3-phosphate <=> 1-Acyl-sn-glycerol 3-phosphate. sn-Glycerol 3-phosphate + Acyl-CoA <=> 1-Acyl-sn-glycerol 3-phosphate + CoA (R00851, EC 2.3.1.15). Catalysed by glycerol-3-phosphate O-acyltransferase / dihydroxyacetone phosphate acyltransferase: FVEG_01881.
  D-Ribulose 5-phosphate <=> D-Xylulose 5-phosphate (R01529, EC 5.1.3.1). Catalysed by ribulose-phosphate 3-epimerase: FVEG_01153.
  4-Hydroxy-3-polyprenylbenzoate <=> 3,4-Dihydroxy-5-polyprenylbenzoate. 4-Hydroxy-3-polyprenylbenzoate + 2 Reduced [2Fe-2S] ferredoxin + Oxygen + 2 H+ <=> 3,4-Dihydroxy-5-polyprenylbenzoate + 2 Oxidized [2Fe-2S] ferredoxin + H2O (R08770, EC 1.14.15.45). Catalysed by 4-hydroxy-3-polyprenylbenzoate 5-hydroxylase / 2-methoxy-6-polyprenylphenol 4-hydroxylase: FVEG_00830.
  3,4-Dihydroxy-5-polyprenylbenzoate <=> 3-Methoxy-4-hydroxy-5-polyprenylbenzoate. 3,4-Dihydroxy-5-polyprenylbenzoate + S-Adenosyl-L-methionine <=> 3-Methoxy-4-hydroxy-5-polyprenylbenzoate + S-Adenosyl-L-homocysteine (R08771, EC 2.1.1.114). Catalysed by polyprenyldihydroxybenzoate methyltransferase / 3-demethylubiquinol 3-O-methyltransferase: FVEG_02122.
  3-Methoxy-4-hydroxy-5-polyprenylbenzoate <=> 2-Polyprenyl-6-methoxyphenol. 3-Methoxy-4-hydroxy-5-polyprenylbenzoate <=> 2-Polyprenyl-6-methoxyphenol + CO2 (R08772, EC 4.1.1.130). Catalysed by 4-hydroxy-3-methoxy-5-polyprenylbenzoate decarboxylase: FVEG_02460.
  2-Polyprenyl-6-methoxyphenol <=> 2-Polyprenyl-6-methoxy-1,4-benzoquinone. 2-Polyprenyl-6-methoxyphenol + Oxygen <=> 2-Polyprenyl-6-methoxy-1,4-benzoquinone + H2O (R08773, EC 1.14.13.-). Catalysed by 4-hydroxy-3-polyprenylbenzoate 5-hydroxylase / 2-methoxy-6-polyprenylphenol 4-hydroxylase: FVEG_00830.
  2-Polyprenyl-6-methoxy-1,4-benzoquinone <=> 2-Polyprenyl-3-methyl-6-methoxy-1,4-benzoquinone. 2-Polyprenyl-6-methoxy-1,4-benzoquinone + S-Adenosyl-L-methionine <=> 2-Polyprenyl-3-methyl-6-methoxy-1,4-benzoquinone + S-Adenosyl-L-homocysteine (R08774). Catalysed by 2-methoxy-6-polyprenyl-1,4-benzoquinol methylase: FVEG_03869.
  2-Polyprenyl-3-methyl-6-methoxy-1,4-benzoquinone <=> 2-Polyprenyl-3-methyl-5-hydroxy-6-methoxy-1,4-benzoquinone. 2-Polyprenyl-3-methyl-6-methoxy-1,4-benzoquinone + Reduced acceptor + Oxygen <=> 2-Polyprenyl-3-methyl-5-hydroxy-6-methoxy-1,4-benzoquinone + Acceptor + H2O (R08775, EC 1.14.13.-). Catalysed by 3-demethoxyubiquinol 3-hydroxylase: FVEG_02636.
  2-Polyprenyl-3-methyl-5-hydroxy-6-methoxy-1,4-benzoquinone <=> Ubiquinone. 2-Polyprenyl-3-methyl-5-hydroxy-6-methoxy-1,4-benzoquinone + S-Adenosyl-L-methionine <=> Ubiquinone + S-Adenosyl-L-homocysteine (R08781, EC 2.1.1.64). Catalysed by polyprenyldihydroxybenzoate methyltransferase / 3-demethylubiquinol 3-O-methyltransferase: FVEG_02122.
  2-Polyprenyl-3-methyl-6-methoxy-1,4-benzoquinone <=> 2-Polyprenyl-3-methyl-5-hydroxy-6-methoxy-1,4-benzoquinone. 2-Polyprenyl-3-methyl-6-methoxy-1,4-benzoquinone + NADH + Oxygen <=> 2-Polyprenyl-3-methyl-5-hydroxy-6-methoxy-1,4-benzoquinone + NAD+ + H2O (R13408, EC 1.14.13.253). Catalysed by 3-demethoxyubiquinone 3-hydroxylase (NADH): FVEG_02636.
  D-Fructose 6-phosphate <=> D-Fructose 1,6-bisphosphate. ATP + D-Fructose 6-phosphate <=> ADP + D-Fructose 1,6-bisphosphate (R00756, EC 2.7.1.11). Catalysed by 6-phosphofructokinase 1: FVEG_04007.
  D-Fructose 1,6-bisphosphate <=> Glycerone phosphate + D-Glyceraldehyde 3-phosphate (R01068, EC 4.1.2.13). Catalysed by fructose-bisphosphate aldolase, class II: FVEG_07455, FVEG_08924.
  D-Glyceraldehyde 3-phosphate <=> Glycerone phosphate (R01015, EC 5.3.1.1). Catalysed by triosephosphate isomerase (TIM): FVEG_05405.
  D-Glyceraldehyde 3-phosphate <=> 3-Phospho-D-glyceroyl phosphate. D-Glyceraldehyde 3-phosphate + Orthophosphate + NAD+ <=> 3-Phospho-D-glyceroyl phosphate + NADH + H+ (R01061, EC 1.2.1.12). Catalysed by glyceraldehyde 3-phosphate dehydrogenase (phosphorylating): FVEG_04927.
  D-Glyceraldehyde 3-phosphate + D-Fructose 6-phosphate <=> D-Erythrose 4-phosphate + D-Xylulose 5-phosphate. D-Fructose 6-phosphate + D-Glyceraldehyde 3-phosphate <=> D-Erythrose 4-phosphate + D-Xylulose 5-phosphate (R01067, EC 2.2.1.1). Catalysed by transketolase: FVEG_02780.
  D-Glyceraldehyde 3-phosphate + Sedoheptulose 7-phosphate <=> D-Xylulose 5-phosphate + D-Ribose 5-phosphate. Sedoheptulose 7-phosphate + D-Glyceraldehyde 3-phosphate <=> D-Ribose 5-phosphate + D-Xylulose 5-phosphate (R01641, EC 2.2.1.1). Catalysed by transketolase: FVEG_02780.
  D-Ribose 5-phosphate <=> 5-Phospho-alpha-D-ribose 1-diphosphate. ATP + D-Ribose 5-phosphate <=> AMP + 5-Phospho-alpha-D-ribose 1-diphosphate (R01049, EC 2.7.6.1). Catalysed by ribose-phosphate pyrophosphokinase: FVEG_03808, FVEG_10452, FVEG_11514.
  D-Ribose 5-phosphate <=> D-Ribulose 5-phosphate (R01056, EC 5.3.1.6). Catalysed by ribose 5-phosphate isomerase A: FVEG_09094.
  D-Glyceraldehyde 3-phosphate + Sedoheptulose 7-phosphate <=> D-Erythrose 4-phosphate + D-Fructose 6-phosphate. Sedoheptulose 7-phosphate + D-Glyceraldehyde 3-phosphate <=> D-Erythrose 4-phosphate + D-Fructose 6-phosphate (R08575, EC 2.2.1.2). Catalysed by transaldolase: FVEG_01938, FVEG_08361, FVEG_11919, FVEG_16399.
  D-Fructose 6-phosphate <=> D-Fructose 1,6-bisphosphate. D-Fructose 1,6-bisphosphate + H2O <=> D-Fructose 6-phosphate + Orthophosphate (R00762, EC 3.1.3.11). Catalysed by fructose-1,6-bisphosphatase I: FVEG_03829.
  L-2-Aminoadipate <=> 2-Oxoadipate. L-2-Aminoadipate + 2-Oxoglutarate <=> 2-Oxoadipate + L-Glutamate (R01939, EC 2.6.1.39). Catalysed by aromatic amino acid aminotransferase I / 2-aminoadipate transaminase: FVEG_01416, FVEG_03489.
  2-Oxoadipate <=> Glutaryl-CoA. 2-Oxoadipate + CoA + NAD+ <=> Glutaryl-CoA + CO2 + NADH + H+ (R01933, EC 1.2.1.-). Catalysed by dihydrolipoyl dehydrogenase: FVEG_05079; 2-oxoglutarate dehydrogenase E2 component (dihydrolipoamide succinyltransferase): FVEG_11642, FVEG_12170.
  Glutaryl-CoA <=> Crotonoyl-CoA. Glutaryl-CoA + Electron-transferring flavoprotein <=> Crotonoyl-CoA + Reduced electron-transferring flavoprotein + CO2 (R02488, EC 1.3.8.6). Catalysed by glutaryl-CoA dehydrogenase: FVEG_11476.
  L-2-Aminoadipate <=> L-2-Aminoadipate adenylate. L-2-Aminoadipate + ATP <=> L-2-Aminoadipate adenylate + Diphosphate (R03098, EC 1.2.1.95). Catalysed by L-2-aminoadipate reductase: FVEG_08245.
  L-2-Aminoadipate adenylate <=> alpha-Aminoadipoyl-S-acyl enzyme. L-2-Aminoadipate adenylate + Holo-Lys2 <=> alpha-Aminoadipoyl-S-acyl enzyme + AMP (R04863, EC 1.2.1.95). Catalysed by L-2-aminoadipate reductase: FVEG_08245.
  alpha-Aminoadipoyl-S-acyl enzyme <=> L-2-Aminoadipate 6-semialdehyde. alpha-Aminoadipoyl-S-acyl enzyme + NADPH + H+ <=> L-2-Aminoadipate 6-semialdehyde + Holo-Lys2 + NADP+ (R04390, EC 1.2.1.95). Catalysed by L-2-aminoadipate reductase: FVEG_08245.
  N6-(L-1,3-Dicarboxypropyl)-L-lysine <=> L-Lysine. N6-(L-1,3-Dicarboxypropyl)-L-lysine + NAD+ + H2O <=> L-Lysine + 2-Oxoglutarate + NADH + H+ (R00715, EC 1.5.1.7). Catalysed by saccharopine dehydrogenase (NAD+, L-lysine forming): FVEG_11605, FVEG_16154.
  L-2-Aminoadipate 6-semialdehyde <=> N6-(L-1,3-Dicarboxypropyl)-L-lysine. N6-(L-1,3-Dicarboxypropyl)-L-lysine + NADP+ + H2O <=> L-Glutamate + L-2-Aminoadipate 6-semialdehyde + NADPH + H+ (R02315, EC 1.5.1.10). Catalysed by saccharopine dehydrogenase (NADP+, L-glutamate forming): FVEG_00801.
  Cephalosporin C <=> (7R)-7-(5-Carboxy-5-oxopentanoyl)aminocephalosporinate. Cephalosporin C + H2O + Oxygen <=> (7R)-7-(5-Carboxy-5-oxopentanoyl)aminocephalosporinate + Ammonia + Hydrogen peroxide (R07400, EC 1.4.3.3). Catalysed by D-amino-acid oxidase: FVEG_03267, FVEG_06262, FVEG_09824, FVEG_09912, FVEG_11222.
  Indole <=> L-Tryptophan. L-Serine + Indole <=> L-Tryptophan + H2O (R00674, EC 4.2.1.20). Catalysed by tryptophan synthase beta chain: FVEG_13904.
  S-Adenosyl-L-methionine <=> S-Adenosylmethioninamine. S-Adenosyl-L-methionine + H+ <=> S-Adenosylmethioninamine + CO2 (R00178, EC 4.1.1.50). Catalysed by S-adenosylmethionine decarboxylase: FVEG_06560.
  L-Arginine <=> Urea + L-Ornithine. L-Arginine + H2O <=> L-Ornithine + Urea (R00551, EC 3.5.3.1). Catalysed by arginase: FVEG_09613, FVEG_11677.
  Urea <=> Urea-1-carboxylate. ATP + Urea + HCO3- <=> ADP + Orthophosphate + Urea-1-carboxylate (R00774, EC 6.3.4.6). Catalysed by urea/guanidine carboxylase: FVEG_04571; urea carboxylase / allophanate hydrolase: FVEG_11593.
  Urea-1-carboxylate <=> CO2. Urea-1-carboxylate + H2O <=> 2 CO2 + 2 Ammonia (R00005, EC 3.5.1.54). Catalysed by urea carboxylase / allophanate hydrolase: FVEG_11593.
  Agmatine <=> N-Carbamoylputrescine. Agmatine + H2O <=> N-Carbamoylputrescine + Ammonia (R01416, EC 3.5.3.12). Catalysed by agmatine deiminase: FVEG_07237.
  Prephenate <=> 3-(4-Hydroxyphenyl)pyruvate. Prephenate + NADP+ <=> 3-(4-Hydroxyphenyl)pyruvate + CO2 + NADPH + H+ (R01730, EC 1.3.1.13). Catalysed by prephenate dehydrogenase (NADP+): FVEG_16783.
  Isocitrate <=> 2-Oxoglutarate. Isocitrate + NAD+ <=> 2-Oxoglutarate + CO2 + NADH + H+ (R00709, EC 1.1.1.41). Catalysed by isocitrate dehydrogenase (NAD+): FVEG_04134, FVEG_05911.
  Isocitrate <=> Oxalosuccinate. Isocitrate + NADP+ <=> Oxalosuccinate + NADPH + H+ (R01899, EC 1.1.1.42). Catalysed by isocitrate dehydrogenase: FVEG_03078.
  Oxalosuccinate <=> 2-Oxoglutarate. Oxalosuccinate <=> 2-Oxoglutarate + CO2 (R00268, EC 1.1.1.42). Catalysed by isocitrate dehydrogenase: FVEG_03078.
  (S)-Malate <=> Fumarate. (S)-Malate <=> Fumarate + H2O (R01082, EC 4.2.1.2). Catalysed by fumarate hydratase, class II: FVEG_01836.
  D-Glucose 1-phosphate <=> ADP-glucose. ADP-glucose + H2O <=> AMP + D-Glucose 1-phosphate (R00951, EC 3.6.1.21). Catalysed by ADP-sugar diphosphatase: FVEG_00202.
  D-Glucose 1-phosphate <=> alpha-D-Glucose 6-phosphate (R00959, EC 5.4.2.2). Catalysed by phosphoglucomutase: FVEG_00842.
  alpha-D-Glucose 6-phosphate <=> beta-D-Glucose 6-phosphate (R02739, EC 5.1.3.15, 5.3.1.9). Catalysed by glucose-6-phosphate 1-epimerase: FVEG_09588; glucose-6-phosphate isomerase: FVEG_04452.
  beta-D-Glucose 6-phosphate <=> D-Glucono-1,5-lactone 6-phosphate. beta-D-Glucose 6-phosphate + NADP+ <=> D-Glucono-1,5-lactone 6-phosphate + NADPH + H+ (R02736, EC 1.1.1.363, 1.1.1.49). Catalysed by glucose-6-phosphate 1-dehydrogenase: FVEG_01410.
  D-Glucono-1,5-lactone 6-phosphate <=> 6-Phospho-D-gluconate. D-Glucono-1,5-lactone 6-phosphate + H2O <=> 6-Phospho-D-gluconate (R02035, EC 3.1.1.31). Catalysed by 6-phosphogluconolactonase: FVEG_08150.
  6-Phospho-D-gluconate <=> D-Ribulose 5-phosphate. 6-Phospho-D-gluconate + NADP+ <=> D-Ribulose 5-phosphate + CO2 + NADPH + H+ (R01528, EC 1.1.1.44). Catalysed by 6-phosphogluconate dehydrogenase: FVEG_01238, FVEG_05837, FVEG_10571.
  6-Phospho-D-gluconate <=> D-Ribulose 5-phosphate. 6-Phospho-D-gluconate + NAD+ <=> D-Ribulose 5-phosphate + CO2 + NADH + H+ (R10221, EC 1.1.1.343). Catalysed by 6-phosphogluconate dehydrogenase: FVEG_01238, FVEG_05837, FVEG_10571.
  beta-D-Glucose 6-phosphate <=> D-Glucono-1,5-lactone 6-phosphate. beta-D-Glucose 6-phosphate + NAD+ <=> D-Glucono-1,5-lactone 6-phosphate + NADH + H+ (R10907, EC 1.1.1.363). Catalysed by glucose-6-phosphate 1-dehydrogenase: FVEG_01410.
  alpha-D-Glucose 6-phosphate <=> beta-D-Fructose 6-phosphate (R02740, EC 5.3.1.9). Catalysed by glucose-6-phosphate isomerase: FVEG_04452.
  alpha-D-Glucose 6-phosphate <=> D-Fructose 6-phosphate (R13199, EC 5.3.1.9). Catalysed by glucose-6-phosphate isomerase: FVEG_04452.
  D-Glucose 1-phosphate <=> D-Glucose 6-phosphate (R08639, EC 5.4.2.2). Catalysed by phosphoglucomutase: FVEG_00842.
  D-Glucose 6-phosphate <=> D-Glucose. ATP + D-Glucose <=> ADP + D-Glucose 6-phosphate (R00299, EC 2.7.1.1). Catalysed by hexokinase: FVEG_00957, FVEG_01889, FVEG_02067, FVEG_05775, FVEG_10632.
  D-Glucono-1,5-lactone <=> D-Gluconic acid. D-Glucono-1,5-lactone + H2O <=> D-Gluconic acid (R01519, EC 3.1.1.17). Catalysed by gluconolactonase: FVEG_03063, FVEG_10940, FVEG_12910.
  D-Gluconic acid <=> 6-Phospho-D-gluconate. ATP + D-Gluconic acid <=> ADP + 6-Phospho-D-gluconate (R01737, EC 2.7.1.12). Catalysed by gluconokinase: FVEG_01142, FVEG_12860.
  D-Glucose 6-phosphate <=> D-Fructose 6-phosphate (R00771, EC 5.3.1.9). Catalysed by glucose-6-phosphate isomerase: FVEG_04452.
  D-Glucose 6-phosphate <=> 1D-myo-Inositol 3-phosphate (R07324, EC 5.5.1.4). Catalysed by myo-inositol-1-phosphate synthase: FVEG_02656.
  1D-myo-Inositol 3-phosphate <=> myo-Inositol. 1D-myo-Inositol 3-phosphate + H2O <=> myo-Inositol + Orthophosphate (R01187, EC 3.1.3.25). Catalysed by myo-inositol-1(or 4)-monophosphatase: FVEG_05967, FVEG_07275.
  myo-Inositol <=> 2,4,6/3,5-Pentahydroxycyclohexanone. myo-Inositol + NAD+ <=> 2,4,6/3,5-Pentahydroxycyclohexanone + NADH + H+ (R01183, EC 1.1.1.18). Catalysed by myo-inositol 2-dehydrogenase / D-chiro-inositol 1-dehydrogenase: FVEG_01604, FVEG_02080, FVEG_10989.
  Starch <=> D-Glucose 1-phosphate. Starch + Orthophosphate <=> Amylose + D-Glucose 1-phosphate (R02111, EC 2.4.1.1). Catalysed by glycogen phosphorylase: FVEG_04169; glycogen debranching enzyme: FVEG_06308.
  Starch <=> Maltose + Dextrin. Starch <=> Dextrin + Maltose (R02112, EC 3.2.1.1). Catalysed by alpha-amylase: FVEG_12957.
  Maltodextrin <=> Maltose. Maltodextrin + H2O <=> Maltose (R11262, EC 3.2.1.1). Catalysed by alpha-amylase: FVEG_12957.
  alpha,alpha-Trehalose <=> D-Glucose. alpha,alpha-Trehalose + H2O <=> 2 D-Glucose (R00010, EC 3.2.1.28). Catalysed by alpha,alpha-trehalase: FVEG_02610, FVEG_06865.
  L-Homoserine <=> O-Succinyl-L-homoserine. Succinyl-CoA + L-Homoserine <=> CoA + O-Succinyl-L-homoserine (R01777, EC 2.3.1.46). Catalysed by homoserine O-acetyltransferase/O-succinyltransferase: FVEG_06826, FVEG_12519.
  O-Succinyl-L-homoserine <=> Succinate + L-Cystathionine. O-Succinyl-L-homoserine + L-Cysteine <=> L-Cystathionine + Succinate (R03260, EC 2.5.1.48). Catalysed by cystathionine gamma-synthase: FVEG_00960, FVEG_05093.
  Succinate <=> Succinyl-CoA. GTP + Succinate + CoA <=> GDP + Orthophosphate + Succinyl-CoA (R00432, EC 6.2.1.4). Catalysed by succinyl-CoA synthetase alpha subunit: FVEG_07484, FVEG_12071, FVEG_13236; succinyl-CoA synthetase beta subunit: FVEG_11561, FVEG_12073, FVEG_13237.
  Succinate <=> Succinyl-CoA. ITP + Succinate + CoA <=> IDP + Orthophosphate + Succinyl-CoA (R00727, EC 6.2.1.4). Catalysed by succinyl-CoA synthetase alpha subunit: FVEG_07484, FVEG_12071, FVEG_13236; succinyl-CoA synthetase beta subunit: FVEG_11561, FVEG_12073, FVEG_13237.
  Succinate <=> Fumarate. Quinone + Succinate <=> Hydroquinone + Fumarate (R02164, EC 1.3.5.1). Catalysed by succinate dehydrogenase (ubiquinone) flavoprotein subunit: FVEG_07903; succinate dehydrogenase (ubiquinone) iron-sulfur subunit: FVEG_06879; succinate dehydrogenase (ubiquinone) cytochrome b560 subunit: FVEG_06680, FVEG_07431; succinate dehydrogenase (ubiquinone) membrane anchor subunit: FVEG_00440.
  L-Threonine <=> Glycine. L-Threonine <=> Glycine + Acetaldehyde (R00751, EC 4.1.2.48). Catalysed by threonine aldolase: FVEG_04256, FVEG_06864, FVEG_10108.
  L-Threonine <=> 2-Oxobutanoate. L-Threonine <=> 2-Oxobutanoate + Ammonia (R00996, EC 4.3.1.19). Catalysed by threonine dehydratase: FVEG_00354, FVEG_02842, FVEG_10537; L-serine/L-threonine ammonia-lyase: FVEG_08001.
  dTDP-L-rhamnose <=> dTDP-4-oxo-6-deoxy-D-glucose. dTDP-L-rhamnose + NADP+ <=> dTDP-4-oxo-6-deoxy-D-glucose + NADPH + H+ (R08935, EC 1.1.1.-). Catalysed by 3,5-epimerase/4-reductase: FVEG_13508.
  Fe-coproporphyrin III <=> Coproporphyrin III. Fe-coproporphyrin III + 2 H+ <=> Coproporphyrin III + Fe2+ (R11329, EC 4.99.1.9). Catalysed by protoporphyrin/coproporphyrin ferrochelatase: FVEG_04234.
  Aminofructose 6-phosphate <=> Iminoerythrose 4-phosphate. Aminofructose 6-phosphate + D-Ribose 5-phosphate <=> Iminoerythrose 4-phosphate + Sedoheptulose 7-phosphate (R06590, EC 2.2.1.1). Catalysed by transketolase: FVEG_02780.
  Cadaverine <=> 5-Aminopentanal. Cadaverine + H2O + Oxygen <=> 5-Aminopentanal + Ammonia + Hydrogen peroxide (R06740, EC 1.4.3.21). Catalysed by primary-amine oxidase: FVEG_04368, FVEG_08565, FVEG_09371, FVEG_10879, FVEG_11764, FVEG_11971, FVEG_12223, FVEG_13749, FVEG_15472.
  Links Fusarinine C and Triacetylfusarinine C. Fusarinine C + 3 Acetyl-CoA <=> Triacetylfusarinine C + 3 CoA (R13755, EC 2.3.1.-). Catalysed by fusarinine C N2-transacetylase: FVEG_00997.
  AMP <=> ADP. ADP + H2O <=> AMP + Orthophosphate (R00122, EC 3.6.1.5). Catalysed by Golgi apyrase: FVEG_10460.
  AMP <=> ADP. ATP + AMP <=> 2 ADP (R00127, EC 2.7.4.3). Catalysed by adenylate kinase: FVEG_11398; adenylate kinase: FVEG_07788.
  AMP <=> IMP. AMP + H2O <=> IMP + Ammonia (R00181, EC 3.5.4.6). Catalysed by AMP deaminase: FVEG_01511.
  IMP <=> 1-(5'-Phosphoribosyl)-5-formamido-4-imidazolecarboxamide. IMP + H2O <=> 1-(5'-Phosphoribosyl)-5-formamido-4-imidazolecarboxamide (R01127, EC 3.5.4.10). Catalysed by phosphoribosylaminoimidazolecarboxamide formyltransferase / IMP cyclohydrolase: FVEG_01091.
  IMP <=> Xanthosine 5'-phosphate. IMP + NAD+ + H2O <=> Xanthosine 5'-phosphate + NADH + H+ (R01130, EC 1.1.1.205). Catalysed by IMP dehydrogenase: FVEG_00618.
  Xanthosine 5'-phosphate <=> Xanthosine. Xanthosine 5'-phosphate + H2O <=> Xanthosine + Orthophosphate (R02719, EC 3.1.3.5). Catalysed by 5'/3'-nucleotidase: FVEG_12673.
  AMP <=> ADP. Nucleoside triphosphate + AMP <=> NDP + ADP (R00333, EC 2.7.4.10). Catalysed by nucleoside-triphosphate--adenylate kinase: FVEG_03641.
  L-Asparagine <=> L-Aspartate. L-Asparagine + H2O <=> L-Aspartate + Ammonia (R00485, EC 3.5.1.1). Catalysed by L-asparaginase: FVEG_01059, FVEG_03277, FVEG_06479.
  Sulfate <=> Adenylyl sulfate. ATP + Sulfate <=> Diphosphate + Adenylyl sulfate (R00529, EC 2.7.7.4). Catalysed by sulfate adenylyltransferase: FVEG_02472.
  L-Asparagine <=> L-Aspartate. ATP + L-Aspartate + L-Glutamine + H2O <=> AMP + Diphosphate + L-Asparagine + L-Glutamate (R00578, EC 6.3.5.4). Catalysed by asparagine synthase (glutamine-hydrolysing): FVEG_02650.
  N-Acetylornithine <=> L-Ornithine. N-Acetylornithine + H2O <=> Acetate + L-Ornithine (R00669, EC 3.5.1.16). Catalysed by acetylornithine deacetylase: FVEG_06027, FVEG_13685.
  (S)-Lactate <=> Pyruvate. (S)-Lactate + NAD+ <=> Pyruvate + NADH + H+ (R00703, EC 1.1.1.27). Catalysed by L-lactate dehydrogenase: FVEG_13462.
  Ethanol <=> Acetaldehyde. Ethanol + NADP+ <=> Acetaldehyde + NADPH + H+ (R00746, EC 1.1.1.2). Catalysed by alcohol dehydrogenase (NADP+): FVEG_03354, FVEG_05504, FVEG_06629, FVEG_09785.
  Ethanol <=> Acetaldehyde. Ethanol + NAD+ <=> Acetaldehyde + NADH + H+ (R00754, EC 1.1.1.1). Catalysed by S-(hydroxymethyl)glutathione dehydrogenase / alcohol dehydrogenase: FVEG_02930; alcohol dehydrogenase, propanol-preferring: FVEG_01593, FVEG_03343, FVEG_03423, FVEG_04343, FVEG_07491, FVEG_08625, FVEG_09983, FVEG_11531, FVEG_11999, FVEG_12455, FVEG_13244, FVEG_15740.
  5-Phosphoribosylamine <=> 5-Phospho-alpha-D-ribose 1-diphosphate. 5-Phosphoribosylamine + Diphosphate + L-Glutamate <=> L-Glutamine + 5-Phospho-alpha-D-ribose 1-diphosphate + H2O (R01072, EC 2.4.2.14). Catalysed by amidophosphoribosyltransferase: FVEG_06249.
  L-Leucine <=> 4-Methyl-2-oxopentanoate. L-Leucine + 2-Oxoglutarate <=> 4-Methyl-2-oxopentanoate + L-Glutamate (R01090, EC 2.6.1.42). Catalysed by branched-chain amino acid aminotransferase: FVEG_00090, FVEG_04061, FVEG_05974, FVEG_10560, FVEG_11096.
  Butanoyl-CoA <=> Crotonoyl-CoA. Butanoyl-CoA + FAD <=> FADH2 + Crotonoyl-CoA (R01175, EC 1.3.3.6, 1.3.8.7). Catalysed by acyl-CoA oxidase: FVEG_11982; acyl-CoA dehydrogenase: FVEG_04808, FVEG_11645; short-chain 2-methylacyl-CoA dehydrogenase: FVEG_06269.
  alpha-D-Glucose <=> beta-D-Glucose (R01602, EC 5.1.3.3). Catalysed by aldose 1-epimerase: FVEG_04693, FVEG_07688.
  beta-D-Glucose <=> beta-D-Glucose 6-phosphate. ATP + beta-D-Glucose <=> ADP + beta-D-Glucose 6-phosphate (R01600, EC 2.7.1.1). Catalysed by hexokinase: FVEG_00957, FVEG_01889, FVEG_02067, FVEG_05775, FVEG_10632.
  alpha-D-Glucose <=> alpha-D-Glucose 6-phosphate. ATP + alpha-D-Glucose <=> ADP + alpha-D-Glucose 6-phosphate (R01786, EC 2.7.1.1). Catalysed by hexokinase: FVEG_00957, FVEG_01889, FVEG_02067, FVEG_05775, FVEG_10632.
  Homoisocitrate <=> 2-Oxoadipate. Homoisocitrate + NAD+ <=> 2-Oxoadipate + CO2 + NADH + H+ (R01934, EC 1.1.1.87). Catalysed by homoisocitrate dehydrogenase: FVEG_09468.
  (S)-3-Hydroxybutanoyl-CoA <=> Acetoacetyl-CoA. (S)-3-Hydroxybutanoyl-CoA + NAD+ <=> Acetoacetyl-CoA + NADH + H+ (R01975, EC 1.1.1.35). Catalysed by 3-hydroxyacyl-CoA dehydrogenase: FVEG_12628.
  2-Hexaprenyl-3-methyl-5-hydroxy-6-methoxy-1,4-benzoquinone <=> Ubiquinone-6. 2-Hexaprenyl-3-methyl-5-hydroxy-6-methoxy-1,4-benzoquinone + S-Adenosyl-L-methionine <=> Ubiquinone-6 + S-Adenosyl-L-homocysteine (R02175, EC 2.1.1.64). Catalysed by polyprenyldihydroxybenzoate methyltransferase / 3-demethylubiquinol 3-O-methyltransferase: FVEG_02122.
  N-Acetylornithine <=> N-Acetyl-L-glutamate 5-semialdehyde. N-Acetylornithine + 2-Oxoglutarate <=> N-Acetyl-L-glutamate 5-semialdehyde + L-Glutamate (R02283, EC 2.6.1.11). Catalysed by acetylornithine aminotransferase: FVEG_09656.
  Bilirubin beta-diglucuronide <=> D-Urobilinogen. Bilirubin beta-diglucuronide + 2 H2O + 3 Reduced acceptor <=> D-Urobilinogen + 2 D-Glucuronate + 3 Acceptor (R04979, EC 3.2.1.31). Catalysed by beta-glucuronidase: FVEG_04304.
  Prunasin <=> Mandelonitrile. Prunasin + H2O <=> Mandelonitrile + D-Glucose (R02558, EC 3.2.1.21). Catalysed by beta-glucosidase: FVEG_03441, FVEG_05304, FVEG_12275; beta-glucosidase: FVEG_00118, FVEG_00180, FVEG_00412, FVEG_03574, FVEG_03642, FVEG_05521, FVEG_06728, FVEG_07762, FVEG_08365, FVEG_08890, FVEG_09248, FVEG_10024, FVEG_10788, FVEG_11749, FVEG_13055, FVEG_13391, FVEG_14865, FVEG_14974, FVEG_16453, FVEG_17204.
  Prunasin <=> Amygdalin. Prunasin + D-Glucose <=> Amygdalin + H2O (R02985, EC 3.2.1.21). Catalysed by beta-glucosidase: FVEG_03441, FVEG_05304, FVEG_12275; beta-glucosidase: FVEG_00118, FVEG_00180, FVEG_00412, FVEG_03574, FVEG_03642, FVEG_05521, FVEG_06728, FVEG_07762, FVEG_08365, FVEG_08890, FVEG_09248, FVEG_10024, FVEG_10788, FVEG_11749, FVEG_13055, FVEG_13391, FVEG_14865, FVEG_14974, FVEG_16453, FVEG_17204.
  (S)-3-Hydroxybutanoyl-CoA <=> Crotonoyl-CoA. (S)-3-Hydroxybutanoyl-CoA <=> Crotonoyl-CoA + H2O (R03026, EC 4.2.1.17). Catalysed by enoyl-CoA hydratase: FVEG_05289, FVEG_07774, FVEG_08517, FVEG_11842.
  (S)-2-Methylbutanoyl-CoA <=> 2-Methylbut-2-enoyl-CoA. (S)-2-Methylbutanoyl-CoA + Acceptor <=> 2-Methylbut-2-enoyl-CoA + Reduced acceptor (R03172, EC 1.3.8.5, 1.3.8.7). Catalysed by acyl-CoA dehydrogenase: FVEG_04808, FVEG_11645; short-chain 2-methylacyl-CoA dehydrogenase: FVEG_06269.
  Links (S)-2-Methylbutanoyl-CoA and CoA. (S)-2-Methylbutanoyl-CoA + Enzyme N6-(dihydrolipoyl)lysine <=> CoA + [Dihydrolipoyllysine-residue (2-methylpropanoyl)transferase] S-(2-methylbutanoyl)dihydrolipoyllysine (R03174, EC 2.3.1.168). Catalysed by 2-oxoisovalerate dehydrogenase E2 component (dihydrolipoyl transacylase): FVEG_01143.
  Lathosterol <=> 5alpha-Cholest-8-en-3beta-ol (R03353, EC 5.3.3.5). Catalysed by cholestenol Delta-isomerase: FVEG_07039, FVEG_11622, FVEG_17062.
  5-Phosphoribosylamine <=> 5'-Phosphoribosylglycinamide. ATP + 5-Phosphoribosylamine + Glycine <=> ADP + Orthophosphate + 5'-Phosphoribosylglycinamide (R04144, EC 6.3.4.13). Catalysed by phosphoribosylamine--glycine ligase / phosphoribosylformylglycinamidine cyclo-ligase: FVEG_09182.
  5'-Phosphoribosylglycinamide <=> 5'-Phosphoribosyl-N-formylglycinamide. 10-Formyltetrahydrofolate + 5'-Phosphoribosylglycinamide <=> Tetrahydrofolate + 5'-Phosphoribosyl-N-formylglycinamide (R04325, EC 2.1.2.2). Catalysed by phosphoribosylglycinamide formyltransferase: FVEG_02096.
  5'-Phosphoribosyl-N-formylglycinamide <=> 2-(Formamido)-N1-(5'-phosphoribosyl)acetamidine. ATP + 5'-Phosphoribosyl-N-formylglycinamide + L-Glutamine + H2O <=> ADP + Orthophosphate + 2-(Formamido)-N1-(5'-phosphoribosyl)acetamidine + L-Glutamate (R04463, EC 6.3.5.3). Catalysed by phosphoribosylformylglycinamidine synthase: FVEG_03991.
  2-(Formamido)-N1-(5'-phosphoribosyl)acetamidine <=> Aminoimidazole ribotide. ATP + 2-(Formamido)-N1-(5'-phosphoribosyl)acetamidine <=> ADP + Orthophosphate + Aminoimidazole ribotide (R04208, EC 6.3.3.1). Catalysed by phosphoribosylamine--glycine ligase / phosphoribosylformylglycinamidine cyclo-ligase: FVEG_09182.
  1-(5-Phospho-D-ribosyl)-5-amino-4-imidazolecarboxylate <=> Aminoimidazole ribotide. 1-(5-Phospho-D-ribosyl)-5-amino-4-imidazolecarboxylate <=> Aminoimidazole ribotide + CO2 (R04209, EC 4.1.1.21). Catalysed by phosphoribosylaminoimidazole carboxylase: FVEG_03306.
  1-(5-Phospho-D-ribosyl)-5-amino-4-imidazolecarboxylate <=> 1-(5'-Phosphoribosyl)-5-amino-4-(N-succinocarboxamide)-imidazole. ATP + 1-(5-Phospho-D-ribosyl)-5-amino-4-imidazolecarboxylate + L-Aspartate <=> ADP + Orthophosphate + 1-(5'-Phosphoribosyl)-5-amino-4-(N-succinocarboxamide)-imidazole (R04591, EC 6.3.2.6). Catalysed by phosphoribosylaminoimidazole-succinocarboxamide synthase: FVEG_04004.
  1-(5'-Phosphoribosyl)-5-amino-4-(N-succinocarboxamide)-imidazole <=> 1-(5'-Phosphoribosyl)-5-amino-4-imidazolecarboxamide. 1-(5'-Phosphoribosyl)-5-amino-4-(N-succinocarboxamide)-imidazole <=> Fumarate + 1-(5'-Phosphoribosyl)-5-amino-4-imidazolecarboxamide (R04559, EC 4.3.2.2). Catalysed by adenylosuccinate lyase: FVEG_03702, FVEG_13758.
  1-(5'-Phosphoribosyl)-5-amino-4-imidazolecarboxamide <=> 1-(5'-Phosphoribosyl)-5-formamido-4-imidazolecarboxamide. 10-Formyltetrahydrofolate + 1-(5'-Phosphoribosyl)-5-amino-4-imidazolecarboxamide <=> Tetrahydrofolate + 1-(5'-Phosphoribosyl)-5-formamido-4-imidazolecarboxamide (R04560, EC 2.1.2.3). Catalysed by phosphoribosylaminoimidazolecarboxamide formyltransferase / IMP cyclohydrolase: FVEG_01091.
  (2S,3S)-3-Hydroxy-2-methylbutanoyl-CoA <=> 2-Methylacetoacetyl-CoA. (2S,3S)-3-Hydroxy-2-methylbutanoyl-CoA + NAD+ <=> 2-Methylacetoacetyl-CoA + NADH + H+ (R04203, EC 1.1.1.35). Catalysed by 3-hydroxyacyl-CoA dehydrogenase: FVEG_12628.
  (2S,3S)-3-Hydroxy-2-methylbutanoyl-CoA <=> 2-Methylbut-2-enoyl-CoA. (2S,3S)-3-Hydroxy-2-methylbutanoyl-CoA <=> 2-Methylbut-2-enoyl-CoA + H2O (R04204, EC 4.2.1.17). Catalysed by enoyl-CoA hydratase: FVEG_05289, FVEG_07774, FVEG_08517, FVEG_11842.
  Homoisocitrate <=> (Z)-But-1-ene-1,2,4-tricarboxylate. Homoisocitrate <=> (Z)-But-1-ene-1,2,4-tricarboxylate + H2O (R04371, EC 4.2.1.36). Catalysed by homoaconitate hydratase: FVEG_11644.
  Lathosterol <=> 7-Dehydrocholesterol. Lathosterol + 2 Ferrocytochrome b5 + Oxygen + 2 H+ <=> 7-Dehydrocholesterol + 2 Ferricytochrome b5 + 2 H2O (R07215, EC 1.14.19.20). Catalysed by Delta7-sterol 5-desaturase: FVEG_06768, FVEG_09178.
  1,7-Dimethylxanthine <=> 1,7-Dimethyluric acid. 1,7-Dimethylxanthine + Oxygen + H2O <=> 1,7-Dimethyluric acid + Hydrogen peroxide (R07977, EC 1.17.3.2). Catalysed by xanthine dehydrogenase/oxidase: FVEG_09642, FVEG_12680.
  Versicolorone <=> Versiconol acetate. Versicolorone + NADPH + H+ + Oxygen <=> Versiconol acetate + NADP+ + H2O (R10478). Catalysed by hydroxyversicolorone monooxygenase: FVEG_07646.
  Versiconol acetate <=> Versiconol. Versiconol acetate + H2O <=> Versiconol + Acetate (R10398, EC 3.1.1.94). Catalysed by versiconal hemiacetal acetate esterase: FVEG_03630, FVEG_07643.
  Very-long-chain (3R)-3-hydroxyacyl-CoA <=> Very-long-chain 3-oxoacyl-CoA. Very-long-chain (3R)-3-hydroxyacyl-CoA + NADP+ <=> Very-long-chain 3-oxoacyl-CoA + NADPH + H+ (R10826, EC 1.1.1.330). Catalysed by 17beta-estradiol 17-dehydrogenase / very-long-chain 3-oxoacyl-CoA reductase: FVEG_06814, FVEG_11977.
  Very-long-chain (3R)-3-hydroxyacyl-CoA <=> Very-long-chain trans-2,3-dehydroacyl-CoA. Very-long-chain (3R)-3-hydroxyacyl-CoA <=> Very-long-chain trans-2,3-dehydroacyl-CoA + H2O (R10827, EC 4.2.1.134). Catalysed by very-long-chain (3R)-3-hydroxyacyl-CoA dehydratase: FVEG_03595, FVEG_05273.
  Very-long-chain trans-2,3-dehydroacyl-CoA <=> Very-long-chain acyl-CoA. Very-long-chain acyl-CoA + NADP+ <=> Very-long-chain trans-2,3-dehydroacyl-CoA + NADPH + H+ (R10828, EC 1.3.1.93). Catalysed by very-long-chain enoyl-CoA reductase: FVEG_00568.
  UDP-glucose <=> D-Glucose 1-phosphate. UTP + D-Glucose 1-phosphate <=> Diphosphate + UDP-glucose (R00289, EC 2.7.7.9). Catalysed by UTP--glucose-1-phosphate uridylyltransferase: FVEG_00978.
  UDP-glucose <=> Amylose. UDP-glucose + Amylose <=> UDP + Amylose (R00292, EC 2.4.1.11). Catalysed by glycogen synthase: FVEG_05164; glycogenin: FVEG_16080.
  D-Fructose <=> D-Fructose 6-phosphate. ATP + D-Fructose <=> ADP + D-Fructose 6-phosphate (R00760, EC 2.7.1.1). Catalysed by hexokinase: FVEG_00957, FVEG_01889, FVEG_02067, FVEG_05775, FVEG_10632.
  Sucrose <=> D-Fructose. Sucrose + H2O <=> D-Fructose + D-Glucose (R00801, EC 3.2.1.20, 3.2.1.26). Catalysed by alpha-glucosidase: FVEG_08752, FVEG_13659, FVEG_14136; beta-fructofuranosidase: FVEG_02083, FVEG_07525, FVEG_08584, FVEG_11933, FVEG_12976.
  UDP-glucose <=> alpha,alpha'-Trehalose 6-phosphate. UDP-glucose + alpha-D-Glucose 6-phosphate <=> UDP + alpha,alpha'-Trehalose 6-phosphate (R02737, EC 2.4.1.15). Catalysed by trehalose 6-phosphate synthase: FVEG_04683; trehalose 6-phosphate synthase/phosphatase: FVEG_12117.
  alpha,alpha'-Trehalose 6-phosphate <=> alpha,alpha-Trehalose. alpha,alpha'-Trehalose 6-phosphate + H2O <=> alpha,alpha-Trehalose + Orthophosphate (R02778, EC 3.1.3.12). Catalysed by trehalose 6-phosphate synthase/phosphatase: FVEG_12117.
  (S)-3-Methyl-2-oxopentanoic acid + Enzyme N6-(lipoyl)lysine <=> [Dihydrolipoyllysine-residue (2-methylpropanoyl)transferase] S-(2-methylbutanoyl)dihydrolipoyllysine + CO2 (R04225, EC 1.2.4.4). Catalysed by 2-oxoisovalerate dehydrogenase E1 component subunit alpha: FVEG_03868; 2-oxoisovalerate dehydrogenase E1 component subunit beta: FVEG_02047.
  Prephytoene diphosphate <=> all-trans-Phytoene + Diphosphate (R07270, EC 2.5.1.32). Catalysed by 15-cis-phytoene synthase / lycopene beta-cyclase: FVEG_10718.
  Episterol + 2 Ferrocytochrome b5 + Oxygen + 2 H+ <=> 5,7,24(28)-Ergostatrienol + 2 Ferricytochrome b5 + 2 H2O (R07505). Catalysed by Delta7-sterol 5-desaturase: FVEG_06768, FVEG_09178.
  Enzyme N6-(dihydrolipoyl)lysine + NAD+ <=> Enzyme N6-(lipoyl)lysine + NADH + H+ (R07618, EC 1.8.1.4). Catalysed by dihydrolipoyl dehydrogenase: FVEG_05079.

Other genes on the map
  FVEG_05069: pyruvate decarboxylase [K01568; EC 4.1.1.1]
  FVEG_08321: pyruvate decarboxylase [K01568; EC 4.1.1.1]
  FVEG_10543: hypothetical protein [K01568; EC 4.1.1.1]
  FVEG_13338: hypothetical protein [K01568; EC 4.1.1.1]
  FVEG_08407: hypothetical protein [K19200]
  FVEG_09058: isopenicillin-N N-acyltransferase [K19200]
  FVEG_09075: hypothetical protein [K20247; EC 4.4.1.36]
  FVEG_05973: trehalose 6-phosphate synthase [K22337]

Modules complete in this genome
  Valine/isoleucine biosynthesis, pyruvate => valine / 2-oxobutanoate => isoleucine (M00019)
  Shikimate pathway, phosphoenolpyruvate + erythrose-4P => chorismate (M00022)
  Tryptophan biosynthesis, chorismate => tryptophan (M00023)
  Phenylalanine biosynthesis, chorismate => phenylpyruvate => phenylalanine (M00024)
  C10-C20 isoprenoid biosynthesis, non-plant eukaryotes (M00367)
  Histidine biosynthesis, PRPP => histidine (M00026)
  Glyoxylate cycle (M00012)
  Ergocalciferol biosynthesis, FPP => ergosterol/ergocalciferol (M00102)
  Threonine biosynthesis, aspartate => homoserine => threonine (M00018)
  C5 isoprenoid biosynthesis, mevalonate pathway (M00095)
  Lycopene biosynthesis, geranylgeranyl-PP => lycopene (M00097)
  Leucine biosynthesis, 2-oxoisovalerate => 2-oxoisocaproate (M00432)
  Heme biosynthesis, animals and fungi, glycine => heme (M00868)
  Ergothioneine biosynthesis, fungi, histidine => ergothioneine (M01061)
  Ferricrocin biosynthesis, ornithine => ferricrocin (M01070)
  Neurosporaxanthin biosynthesis, fungi, lycopene => neurosporaxanthin (M01042)

Related pathways
  Glycolysis / Gluconeogenesis; Citrate cycle (TCA cycle); Pentose phosphate pathway; Ascorbate and aldarate metabolism; Cutin, suberine and wax biosynthesis; Steroid biosynthesis; Ubiquinone and other terpenoid-quinone biosynthesis; Arginine biosynthesis; Purine metabolism; Caffeine metabolism; Alanine, aspartate and glutamate metabolism; Aflatoxin biosynthesis; Glycine, serine and threonine metabolism; Monobactam biosynthesis; Cysteine and methionine metabolism; Valine, leucine and isoleucine degradation; Valine, leucine and isoleucine biosynthesis; Lysine biosynthesis; Penicillin and cephalosporin biosynthesis; Carbapenem biosynthesis; Histidine metabolism; Tryptophan metabolism; Phenylalanine, tyrosine and tryptophan biosynthesis; Staurosporine biosynthesis; Phosphonate and phosphinate metabolism; Cyanoamino acid metabolism; Starch and sucrose metabolism; Glycerophospholipid metabolism; alpha-Linolenic acid metabolism; Glyoxylate and dicarboxylate metabolism; Butanoate metabolism; Riboflavin metabolism; Pantothenate and CoA biosynthesis; Porphyrin metabolism; Terpenoid backbone biosynthesis; Diterpenoid biosynthesis; Carotenoid biosynthesis; Sesquiterpenoid and triterpenoid biosynthesis; Biosynthesis of various plant secondary metabolites
